aromatic biogenic amine degradation (bacteria) in an organism or community that the file does not name
Subsystem of BP (cumbof/muODE), a genome-scale metabolic model of an organism or community that the file does not name. It holds 43 reactions and 2 genes.

1. 2,5-dioxopentanoate:NADP+ 5-oxidoreductase, EC 1.2.1.3
   H2O + NADP + 2,5-Dioxopentanoate <=> 2 H+ + NADPH + 2-Oxoglutarate  (cytosol)
   Genes: ABXX02000001_1_288

2. Acetaldehyde:NAD+ oxidoreductase, EC 1.2.1.3
   H2O + NAD + Acetaldehyde => 2 H+ + NADH + Acetate  (cytosol)
   Genes: ABXX02000001_1_288

3. 3-aminopropanal:NAD+ oxidoreductase, EC 1.2.1.3
   2 H+ + NADH + beta-Alanine <=> H2O + NAD + 3-Aminopropanal  (cytosol)
   Genes: ABXX02000001_1_288

4. D-Glyceraldehyde:NAD+ oxidoreductase, EC 1.2.1.3
   H2O + NAD + D-Glyceraldehyde => 2 H+ + NADH + Glycerate  (cytosol)
   Genes: ABXX02000001_1_288

5. 4-Aminobutyraldehyde:NAD+ oxidoreductase, EC 1.2.1.3
   H2O + NADP + 4-Aminobutanal => 2 H+ + NADPH + GABA  (cytosol)
   Genes: ABXX02000001_1_288

6. Tryptamine:oxygen oxidoreductase(deaminating)(flavin-containing), EC 1.4.3.4
   H2O + O2 + Tryptamine => NH3 + H2O2 + Indoleacetaldehyde  (cytosol)
   Genes: ABXX02000001_1_452

7. Indole-3-acetaldehyde:NAD+ oxidoreductase, EC 1.2.1.3
   H2O + NAD + Indoleacetaldehyde <=> 2 H+ + NADH + Indoleacetate  (cytosol)
   Genes: ABXX02000001_1_288

8. Tyramine:oxygen oxidoreductase(deaminating)(flavin-containing), EC 1.4.3.4
   H2O + O2 + Tyramine => NH3 + H2O2 + 4-Hydroxyphenylacetaldehyde  (cytosol)
   Genes: ABXX02000001_1_452

9. Aminoacetone:oxygen oxidoreductase(deaminating)(flavin-containing), EC 1.4.3.4
   H2O + O2 + Aminoacetone => NH3 + H2O2 + 2-Oxopropanal  (cytosol)
   Genes: ABXX02000001_1_452

10. ALDEHYDE DEHYDROGENASE, EC 1.2.1.3
   H2O + NAD + 2-Oxopropanal => Pyruvate + 2 H+ + NADH  (cytosol)
   Genes: ABXX02000001_1_288

11. 4-[(1R)-2-Amino-1-hydroxyethyl]-1,2-benzenediol:oxygen oxidoreductase(deaminating)(flavin-containing), EC 1.4.3.4
   H2O + O2 + Arterenol => NH3 + H2O2 + 3,4-Dihydroxymandelaldehyde  (cytosol)
   Genes: ABXX02000001_1_452

12. 3,4-Dihydroxymandelaldehyde:NAD+ oxidoreductase, EC 1.2.1.3
   H2O + NAD + 3,4-Dihydroxymandelaldehyde <=> 2 H+ + NADH + Dihydroxymandelic acid  (cytosol)
   Genes: ABXX02000001_1_288

13. 4-aminobutanal:NAD+ 1-oxidoreductase, EC 1.2.1.3
   H2O + NAD + 4-Aminobutanal => 2 H+ + NADH + GABA  (cytosol)
   Genes: ABXX02000001_1_288

14. Phenethylamine:oxygen oxidoreductase (deaminating), EC 1.4.3.4
   H2O + O2 + Phenethylamine => NH3 + H2O2 + alpha-Tolualdehyde  (cytosol)
   Genes: ABXX02000001_1_452

15. 5-Hydroxytryptamine:oxygen oxidoreductase(deaminating)(flavin-containing), EC 1.4.3.4
   H2O + O2 + Serotonin => NH3 + H2O2 + 5-Hydroxyindoleacetaldehyde  (cytosol)
   Genes: ABXX02000001_1_452

16. 5-Hydroxyindoleacetaldehyde:NAD+ oxidoreductase, EC 1.2.1.3
   H2O + NAD + 5-Hydroxyindoleacetaldehyde <=> 2 H+ + NADH + 5-Hydroxyindoleacetate  (cytosol)
   Genes: ABXX02000001_1_288

17. 4-[(1R)-1-Hydroxy-2-(methylamino)ethyl]-1,2-benzenediol:oxygen oxidoreductase(deaminating)(flavin-containing), EC 1.4.3.4
   H2O + O2 + L-Adrenaline => H2O2 + Methanamine + 3,4-Dihydroxymandelaldehyde  (cytosol)
   Genes: ABXX02000001_1_452

18. 2-Propyn-1-al:NAD+ oxidoreductase, EC 1.2.1.3
   H2O + NAD + 2-Propyn-1-al <=> 2 H+ + NADH + Propynoate  (cytosol)
   Genes: ABXX02000001_1_288

19. D-Glucuronolactone:NAD+ oxidoreductase, EC 1.2.1.3
   2 H2O + NAD + Glucurone => 3 H+ + NADH + D-Glucarate  (cytosol)
   Genes: ABXX02000001_1_288

20. 4-Trimethylammoniobutanal:NAD+ 1-oxidoreductase, EC 1.2.1.3
   H2O + NAD + 4-Trimethylammoniobutanal <=> 2 H+ + NADH + gamma-butyrobetaine  (cytosol)
   Genes: ABXX02000001_1_288

21. (S)-Methylmalonate semialdehyde:NAD+ oxidoreductase, EC 1.2.1.3
   H2O + NAD + 3-Oxo-2-methylpropanoate <=> 2 H+ + NADH + Methylmalonate  (cytosol)
   Genes: ABXX02000001_1_288

22. N-Acetylputrescine:oxygen oxidoreductase(deaminating)(flavin-containing), EC 1.4.3.4
   H2O + O2 + N-Acetylputrescine => NH3 + H2O2 + N4-Acetylaminobutanal  (cytosol)
   Genes: ABXX02000001_1_452

23. N4-Acetylaminobutanal:NAD+ oxidoreductase, EC 1.2.1.3
   H2O + NAD + N4-Acetylaminobutanal <=> 2 H+ + NADH + 4-Acetamidobutanoate  (cytosol)
   Genes: ABXX02000001_1_288

24. Imidazole acetaldehyde:NAD+ oxidoreductase, EC 1.2.1.3
   H2O + NAD + Imidazole acetaldehyde <=> 2 H+ + NADH + 4-Imidazoleacetate  (cytosol)
   Genes: ABXX02000001_1_288

25. 4-(2-Aminoethyl)-1,2-benzenediol:oxygen oxidoreductase(deaminating)(flavin-containing), EC 1.4.3.4
   H2O + O2 + Dopamine => NH3 + H2O2 + Protocatechuatealdehyde  (cytosol)
   Genes: ABXX02000001_1_452

26. 3,4-Dihydroxyphenylacetaldehyde:NAD+ oxidoreductase, EC 1.2.1.3
   H2O + NAD + Protocatechuatealdehyde <=> 2 H+ + NADH + Homoprotocatechuate  (cytosol)
   Genes: ABXX02000001_1_288

27. 3alpha,7alpha-Dihydroxy-5beta-cholestan-26-al:NAD+ oxidoreductase, EC 1.2.1.3
   H2O + NAD + 3alpha,7alpha-Dihydroxy-5beta-cholestan-26-al <=> 2 H+ + NADH + 3alpha,7alpha-Dihydroxy-5beta-cholestanate  (cytosol)
   Genes: ABXX02000001_1_288

28. N-Methylhistamine:oxygen oxidoreductase (deaminating) (copper-containing), EC 1.4.3.4
   H2O + O2 + 3-Methylhistamine => NH3 + H2O2 + Methylimidazoleacetaldehyde  (cytosol)
   Genes: ABXX02000001_1_452

29. 3-Methoxytyramine:oxygen oxidoreductase (deaminating) (copper-containing), EC 1.4.3.4
   H2O + O2 + 3-Methoxytyramine => NH3 + H2O2 + 3-Methoxy-4-hydroxyphenylacetaldehyde  (cytosol)
   Genes: ABXX02000001_1_452

30. L-Normetanephrine:oxygen oxidoreductase (deaminating) (copper-containing), EC 1.4.3.4
   H2O + O2 + L-Normetanephrine => NH3 + H2O2 + 3-Methoxy-4-hydroxyphenylglycolaldehyde  (cytosol)
   Genes: ABXX02000001_1_452

31. 3-Methoxy-4-hydroxyphenylglycolaldehyde:NAD+ oxidoreductase, EC 1.2.1.3
   H2O + NAD + 3-Methoxy-4-hydroxyphenylglycolaldehyde <=> 2 H+ + NADH + Vanillylmandelic acid  (cytosol)
   Genes: ABXX02000001_1_288

32. L-Metanephrine:oxygen oxidoreductase (deaminating) (flavin-containing), EC 1.4.3.4
   H2O + O2 + L-Metanephrine => H2O2 + Methanamine + 3-Methoxy-4-hydroxyphenylglycolaldehyde  (cytosol)
   Genes: ABXX02000001_1_452

33. 3-Hydroxykynurenamine:oxygen oxidoreductase(deaminating)(flavin-containing), EC 1.4.3.4
   O2 + 3-Hydroxykynurenamine => NH3 + H2O2 + Quinoline-4,8-diol  (cytosol)
   Genes: ABXX02000001_1_452

34. 5-Hydroxykynurenamine:oxygen oxidoreductase(deaminating)(flavin-containing), EC 1.4.3.4
   O2 + 5-Hydroxykynurenamine => NH3 + H2O2 + Quinoline-4,6-diol  (cytosol)
   Genes: ABXX02000001_1_452

35. Chloroacetaldehyde:NAD+ oxidoreductase, EC 1.2.1.3
   H2O + NAD + 2-Chloroethanal <=> 2 H+ + NADH + Chloroacetic acid  (cytosol)
   Genes: ABXX02000001_1_288

36. Aldehyde:NAD+ oxidoreductase, EC 1.2.1.3
   H2O + NAD + Perillaldehyde <=> 2 H+ + NADH + Perillic acid  (cytosol)
   Genes: ABXX02000001_1_288

37. 1-octanal dehydrogenase (NAD+), EC 1.2.1.3
   H2O + NAD + octanal <=> 2 H+ + NADH + octanoate  (cytosol)
   Genes: ABXX02000001_1_288

38. fatty aldehyde dehydrogenase, EC 1.2.1.3
   H2O + NAD + 1-Octanal <=> 2 H+ + NADH + octanoate  (cytosol)
   Genes: ABXX02000001_1_288

39. didemethylcitalopram:oxygen oxidoreductase(deaminating)(flavin-containing), EC 1.4.3.4
   H2O + O2 + Didemethylcitalopram => NH3 + H2O2 + Citalopram aldehyde  (cytosol)
   Genes: ABXX02000001_1_452

40. Citalopram:oxygen oxidoreductase(deaminating)(flavin-containing), EC 1.4.3.4
   H2O + O2 + Citalopram => H2O2 + Citalopram aldehyde + (CH3)2NH  (cytosol)
   Genes: ABXX02000001_1_452

41. Demethylcitalopram:oxygen oxidoreductase(deaminating)(flavin-containing), EC 1.4.3.4
   H2O + O2 + Demethylcitalopram => H2O2 + Methanamine + Citalopram aldehyde  (cytosol)
   Genes: ABXX02000001_1_452

42. aldehyde dehydrogenase, putative / antiquitin, putative, EC 1.2.1.3
   H2O + NADP + Acetaldehyde => 2 H+ + NADPH + Acetate  (cytosol)
   Genes: ABXX02000001_1_288

43. 3-Butyn-1-al:NAD+ oxidoreductase, EC 1.2.1.3
   H2O + NAD + 3-Butyn-1-al <=> 2 H+ + NADH + 3-Butynoate  (cytosol)
   Genes: ABXX02000001_1_288